Biopterin metabolism in Homo sapiens
Subsystem of Generic genome-scale metabolic model of Homo sapiens (WalhoutLab/eFPA), a genome-scale metabolic model of Homo sapiens. It holds 27 reactions and 12 genes.

1. HMR_4160, EC 3.5.4.16
   GTP + H2O => 6-[(1S,2R)-1,2-dihydroxy-3-triphosphooxypropyl]-7,8-dihydropterin + formate + H+  (cytosol)
   Genes: GCH1
   Evidence: PMID 10727395

2. HMR_4163, EC 4.2.3.12
   6-[(1S,2R)-1,2-dihydroxy-3-triphosphooxypropyl]-7,8-dihydropterin => 6-pyruvoyltetrahydropterin + triphosphate  (cytosol)
   Genes: PTS
   Evidence: PMID 7493990

3. HMR_4165, EC 1.1.1.153
   6-pyruvoyltetrahydropterin + 2 H+ + 2 NADPH <=> 2 NADP+ + tetrahydrobiopterin  (cytosol)
   Genes: SPR

4. HMR_4523, EC 1.5.1.34
   dihydrobiopterin + H+ + NADPH <=> NADP+ + tetrahydrobiopterin  (cytosol)
   Genes: QDPR
   Evidence: PMID 7317032

5. L-Tryptophan, Tetrahydrobiopterin:Oxygen Oxidoreductase (5-Hydroxylating) (r0403), EC 1.14.16.4
   O2 + tetrahydrobiopterin + tryptophan => 5-hydroxy-L-tryptophan + dihydrobiopterin + H2O  (cytosol)
   Genes: TPH1 or TPH2

6. HMR_8740
   5-methyl-THF + dihydrobiopterin => 5,10-methylene-THF + H+ + tetrahydrobiopterin  (cytosol)

7. HMR_4166, EC 1.1.1.153, 1.1.1.220
   6-pyruvoyltetrahydropterin + H+ + NADPH => 6-lactoyl-5,6,7,8-tetrahydropterin + NADP+  (cytosol)
   Genes: SPR
   Evidence: PMID 1883349, 2511841

8. HMR_4167, EC 1.1.1.153
   6-lactoyl-5,6,7,8-tetrahydropterin + H+ + NADPH => NADP+ + tetrahydrobiopterin  (cytosol)
   Genes: SPR
   Evidence: PMID 1883349

9. 2-Amino-4-Hydroxy-6- (Erythro-1, 2, 3-Trihydroxypropyl) Dihydropteridine Triphosphate Phosphohydrolase (Alkaline Optimum) (HMR_4816), EC 3.1.3.1
   6-[(1S,2R)-1,2-dihydroxy-3-triphosphooxypropyl]-7,8-dihydropterin + 3 H2O => dihydroneopterin + 2 H+ + 3 Pi  (cytosol)
   Genes: ALPL or ALPP or ALPG or ALPI
   Evidence: PMID 1730777

10. HMR_4817, EC 3.5.4.16
   2,5-diamino-6-(5-triphosphoryl-3,4-trihydroxy-2-oxopentyl)-amino-4-oxopyrimidine <=> 6-[(1S,2R)-1,2-dihydroxy-3-triphosphooxypropyl]-7,8-dihydropterin + H2O  (cytosol)
   Genes: GCH1
   Evidence: PMID 10727395

11. HMR_4833, EC 3.5.4.16
   2,5-diaminopyrimidine nucleoside triphosphate + formate + H+ <=> formamidopyrimidine nucleoside triphosphate + H2O  (cytosol)
   Genes: GCH1
   Evidence: PMID 10727395

12. HMR_4162, EC 3.5.4.16
   GTP + H2O => 6-[(1S,2R)-1,2-dihydroxy-3-triphosphooxypropyl]-7,8-dihydropterin + formate + H+  (nucleus)
   Genes: GCH1
   Evidence: PMID 10727395

13. HMR_4818, EC 3.5.4.16
   2,5-diamino-6-(5-triphosphoryl-3,4-trihydroxy-2-oxopentyl)-amino-4-oxopyrimidine <=> 6-[(1S,2R)-1,2-dihydroxy-3-triphosphooxypropyl]-7,8-dihydropterin + H2O  (nucleus)
   Genes: GCH1
   Evidence: PMID 10727395

14. HMR_8738, EC 4.2.3.12
   6-[(1S,2R)-1,2-dihydroxy-3-triphosphooxypropyl]-7,8-dihydropterin => 6-pyruvoyltetrahydropterin + triphosphate  (nucleus)
   Genes: PTS

15. HMR_8739, EC 1.1.1.153
   6-pyruvoyltetrahydropterin + 2 H+ + 2 NADPH => 2 NADP+ + tetrahydrobiopterin  (nucleus)
   Genes: SPR

16. HMR_4834, EC 3.5.4.16
   2,5-diaminopyrimidine nucleoside triphosphate + formate + H+ <=> formamidopyrimidine nucleoside triphosphate + H2O  (nucleus)
   Genes: GCH1
   Evidence: PMID 10727395

17. HMR_4169, EC 3.5.4.16
   GTP + H2O => formamidopyrimidine nucleoside triphosphate  (cytosol)
   Genes: GCH1
   Evidence: PMID 10727395

18. HMR_4170, EC 3.5.4.16
   GTP + H2O => formamidopyrimidine nucleoside triphosphate  (nucleus)
   Genes: GCH1
   Evidence: PMID 10727395

19. HMR_4539, EC 4.2.1.96
   4alpha-hydroxytetrahydrobiopterin <=> H2O + O2-4a-cyclic-tetrahydrobiopterin  (cytosol)
   Genes: PCBD2 or PCBD1
   Evidence: PMID 10727395, 8921004

20. HMR_4541, EC 4.2.1.96
   O2-4a-cyclic-tetrahydrobiopterin <=> quinonoid dihydrobiopterin  (cytosol)
   Genes: PCBD2 or PCBD1

21. HMR_4543, EC 4.2.1.96
   4alpha-hydroxytetrahydrobiopterin <=> H2O + quinonoid dihydrobiopterin  (cytosol)
   Genes: PCBD2 or PCBD1
   Evidence: PMID 1988938, 1355046, 10727395

22. HMR_4540, EC 4.2.1.96
   4alpha-hydroxytetrahydrobiopterin <=> H2O + O2-4a-cyclic-tetrahydrobiopterin  (nucleus)
   Genes: PCBD2 or PCBD1
   Evidence: PMID 10727395, 8921004

23. HMR_4542, EC 4.2.1.96
   O2-4a-cyclic-tetrahydrobiopterin <=> quinonoid dihydrobiopterin  (nucleus)
   Genes: PCBD2 or PCBD1
   Evidence: PMID 8921004

24. HMR_4544, EC 4.2.1.96
   4alpha-hydroxytetrahydrobiopterin <=> H2O + quinonoid dihydrobiopterin  (nucleus)
   Genes: PCBD2 or PCBD1
   Evidence: PMID 1988938, 1355046, 10727395

25. HMR_4835, EC 3.5.4.16
   2,5-diamino-6-(5-triphosphoryl-3,4-trihydroxy-2-oxopentyl)-amino-4-oxopyrimidine <=> 2,5-diaminopyrimidine nucleoside triphosphate  (cytosol)
   Genes: GCH1
   Evidence: PMID 10727395

26. HMR_4836, EC 3.5.4.16
   2,5-diamino-6-(5-triphosphoryl-3,4-trihydroxy-2-oxopentyl)-amino-4-oxopyrimidine <=> 2,5-diaminopyrimidine nucleoside triphosphate  (nucleus)
   Genes: GCH1
   Evidence: PMID 10727395

27. HMR_8538, EC 4.2.1.96
   4alpha-hydroxytetrahydrobiopterin => dihydrobiopterin + H2O  (cytosol)
   Genes: PCBD2 or PCBD1

Genes: GCH1, PTS, SPR, QDPR, PCBD2, PCBD1, ALPL, ALPP, ALPG, ALPI, TPH1, TPH2